A KEGG organism pathway
Organism: Rhodococcus opacus B4 (Prokaryotes > Bacteria > Actinomycetota > Rhodococcus)
Projected from a reference pathway through KEGG orthologs, so not all of it need apply to this organism.

## Reactions
  Aminofructose 6-phosphate => Iminoerythrose 4-phosphate. Aminofructose 6-phosphate + D-Ribose 5-phosphate <=> Iminoerythrose 4-phosphate + Sedoheptulose 7-phosphate (R06590, EC 2.2.1.1). Catalysed by transketolase: tkt (ROP_69670), ROP_37130, ROP_37140.

## Other genes on the map
  ROP_53520: putative monooxygenase [K16022]

This pathway is Biosynthesis of ansamycins - Rhodococcus opacus B4.
KEGG pathway rop01051
Class: Metabolism > Metabolism of terpenoids and polyketides
